AGORA2 Staphylococcus aureus subsp aureus 58 424: Glyoxylate and dicarboxylate metabolism
Organism: Staphylococcus aureus subsp aureus 58 424
7 reactions and 10 genes.

1. Formate Dehydrogenase, EC 1.2.1.2
   Formate + NAD+ => CO2 + NADH  (cytosol)
   Genes: SCAG_RS06615 or SCAG_RS09165 or SCAG_RS06480

2. Glycoaldehyde:CO2 ligase, EC 4.1.1.40
   CO2 + glycolaldehyde => H+ + 3-hydroxypyruvate  (cytosol)

3. glu-L[c]:ferredoxin oxidoreductase (transaminating), EC 1.4.7.1
   Oxidized ferredoxin + 2 L-glutamate <=> 2-Oxoglutarate + Reduced ferredoxin + L-glutamine  (cytosol)
   Genes: SCAG_RS07360

4. Glyoxylate Oxidase
   glyoxylate + H2O + NAD+ => 2 H+ + NADH + oxalate(2-)  (cytosol)
   Genes: SCAG_RS18535 or SCAG_RS17650

5. Glycolate dehydrogenase (NAD), EC 1.1.1.26
   glyoxylate + H+ + NADH => glycolate + NAD+  (cytosol)
   Genes: (SCAG_RS06590 or SCAG_RS12360) and (SCAG_RS06590 or SCAG_RS12360)

6. Glycolate Dehydrogenase (NADP), EC 1.1.1.79
   glyoxylate + H+ + NADPH => glycolate + NADP+  (cytosol)
   Genes: (SCAG_RS12360 or SCAG_RS06590) and (SCAG_RS06590 or SCAG_RS12360)

7. Phosphoglycolate Phosphatase, EC 3.1.3.18
   2-phosphonatoglycolate(3-) + H2O => glycolate + phosphate  (cytosol)
   Genes: SCAG_RS06665 or SCAG_RS11235